Cardiolipin Biosynthesis CL(18:1(9Z)/18:4(6Z,9Z,12Z,15Z)/20:4(5Z,8Z,11Z,14Z)/22:6(4Z,7Z,10Z,13Z,16Z,19Z)) (SMP0653575)

Organism: Rattus norvegicus
Category: Metabolite Pathway / Metabolic

Summary
Cardiolipin (CL) is an important component of the inner mitochondrial membrane where it constitutes about 20% of the total lipid composition. It is essential for the optimal function of numerous enzymes that are involved in mitochondrial energy metabolism (Wikipedia). Cardiolipin biosynthesis occurs mainly in the mitochondria, but there also exists an alternative synthesis route for CDP-diacylglycerol that takes place in the endoplasmic reticulum. This second route may supplement this pathway. All membrane-localized enzymes are coloured dark green in the image. First, dihydroxyacetone phosphate (or glycerone phosphate) from glycolysis is used by the cytosolic enzyme glycerol-3-phosphate dehydrogenase [NAD(+)] to synthesize sn-glycerol 3-phosphate. Second, the mitochondrial outer membrane enzyme glycerol-3-phosphate acyltransferase esterifies an acyl-group to the sn-1 position of sn-glycerol 3-phosphate to form 1-acyl-sn-glycerol 3-phosphate (lysophosphatidic acid or LPA). Third, the enzyme 1-acyl-sn-glycerol-3-phosphate acyltransferase converts LPA into phosphatidic acid (PA or 1,2-diacyl-sn-glycerol 3-phosphate) by esterifying an acyl-group to the sn-2 position of the glycerol backbone. PA is then transferred to the inner mitochondrial membrane to continue cardiolipin synthesis. Fourth, magnesium-dependent phosphatidate cytidylyltransferase catalyzes the conversion of PA into CDP-diacylglycerol. Fifth, CDP-diacylglycerol--glycerol-3-phosphate 3-phosphatidyltransferase synthesizes phosphatidylglycerophosphate (PGP). Sixth, phosphatidylglycerophosphatase and protein-tyrosine phosphatase dephosphorylates PGP to form phosphatidylglycerol (PG). Last, cardiolipin synthase catalyzes the synthesis of cardiolipin by transferring a phosphatidyl group from a second CDP-diacylglycerol to PG. It requires a divalent metal cation cofactor.

References
PMID 15057822, PMID 22673903, PMID 15489334, PMID 15632090